met_ana (SBRG/MetPath): Exchange and demand reactions
Organism: Escherichia coli str. K-12 substr. MG1655
323 reactions.

Boundary reactions, extracellular space, leaves the system: (R)-Propane-1,2-diol; (S)-Propane-1,2-diol; 1,4-alpha-D-glucan; 1,5-Diaminopentane; 2',3'-Cyclic AMP; 2',3'-Cyclic CMP; 2',3'-Cyclic GMP; 2',3'-Cyclic UMP; 2,3-diaminopropionate; Meso-2,6-Diaminoheptanedioate; 2-Dehydro-3-deoxy-D-gluconate; 3,4-Dihydroxyphenylacetaldehyde; 3'-AMP; 3'-cmp; 3'-GMP; 3-hydroxycinnamic acid; 3-Hydroxypropanoate; 3-(3-hydroxy-phenyl)propionate; 3'-UMP; 4-Aminobutanoate; 4-Hydroxyphenylacetaldehyde; 5-Dehydro-D-gluconate; 5-Methylthio-D-ribose; L-alanine-D-glutamate; L-alanine-D-glutamate-meso-2,6-diaminoheptanedioate; L-alanine-D-glutamate-meso-2,6-diaminoheptanedioate-D-alanine; L-alanine-L-glutamate; Acetate; Acetoacetate; Acetaldehyde; N-Acetyl-D-galactosamine; N-Acetyl-D-galactosamine 1-phosphate; N-Acetyl-D-glucosamine; N-Acetyl-D-glucosamine 1-phosphate; N-Acetyl-D-mannosamine; N-Acetylmuramate; N-Acetylneuraminate; 4-Amino-4-deoxy-L-arabinose modified core oligosaccharide lipid A; O-Acetyl-L-serine; Adenine; Adenosine; Adenosylcobalamin; Silver; Agmatine; 2-Oxoglutarate; Beta-Alanine; D-Alanine; L-Alanine; D-Alanyl-D-alanine; D-Allose; Allantoin; AMP; N-Acetyl-D-glucosamine(anhydrous)N-Acetylmuramic acid; L-Arabinose; Arbutin; Aerobactin minus Fe3; Aerobactin; L-Arginine; L-Ascorbate; L-Asparagine; Arsenite; L-Aspartate; Biotin; Butyrate (n-C4:0); Butanesulfonate; Cobinamide; Cadmium; Cys-Gly; Choline; N,N'-diacetylchitobiose; Citrate; Chloramphenicol; CMP; Core oligosaccharide lipid A; Core oligosaccharide lipid A diphosphate; Coprogen; Coprogen unloaded (no Fe(III)); L-Carnitine; D-Carnitine; Cytosine; Cu+; Hydrogen cyanide; Cyanate; D-Cysteine; L-Cysteine; Cytidine; Deoxyadenosine; DAMP; Decanoate (n-C10:0); DCMP; Deoxycytidine; Dodecanoate (n-C12:0); DGMP; Deoxyguanosine; Dihydroxyacetone; DIMP; Deoxyinosine; Dimethyl sulfide; Dimethyl sulfoxide; Dopamine; Doxorubicin; DTMP; DUMP; Deoxyuridine; (enterobacterial common antigen)x4 core oligosaccharide lipid A; Phosphoethanolamine KDO(2)-lipid (A); Enterochelin; Ethanolamine; Ethanesulfonate; Ethanol; D-Fructose 6-phosphate; Formaldehyde; Fe(III)dicitrate; Ferric 2,3-dihydroxybenzoylserine; Fe(III)hydroxamate; Fe(III)hydoxamate, unloaded; Ferrichrome; Ferrichrome minus Fe(III); Fe-enterobactin; Ferroxamine; Ferroxamine minus Fe(3); Formate; D-Fructose; Fructoselysine; D-Fructuronate; L-Fucose; Fumarate; Fusidic acid; D-Glucose 1-phosphate; Sn-Glycero-3-phosphocholine; Sn-Glycero-3-phosphoethanolamine; Glycerophosphoglycerol; Sn-Glycero-3-phospho-1-inositol; Glycerophosphoserine; D-Glucose 6-phosphate; D-Galactose; Beta D-Galactose; Alpha-D-Galactose 1-phosphate; D-Galactarate; D-Galactonate; L-Galactonate; Galactitol; D-Galacturonate; D-Glucosamine; D-Glucosamine 6-phosphate; Gamma-butyrobetaine; GDP; D-Gluconate; D-Glucarate; D-Glucuronate.

Boundary reactions, extracellular space, leaves the system: D-Glucuronate 1-phosphate; L-Glutamine; L-Glutamate; Glycine; D-Glyceraldehyde; Glycine betaine; Glycerol; (R)-Glycerate; Glycerol 2-phosphate; Glycerol 3-phosphate; Glycolate; GMP; Guanosine; Oxidized glutathione; Reduced glutathione; GTP; Guanine; H2; Hydrogen peroxide; Hydrogen sulfide; Hepta-acylated core oligosaccharide lipid A (E. coli); Hepta-acylated KDO(2)-lipid (A); Hexadecanoate (n-C16:0); Hexadecenoate (n-C16:1); Hg2+; L-Histidine; L-Homoserine; Hexanoate (n-C6:0); Hypoxanthine; L-Idonate; L-Isoleucine; IMP; Indole; Myo-Inositol; Inosine; Isethionic acid; KDO(2)-lipid IV(A); D-Lactate; L-Lactate; Lactose; L-Leucine; KDO(2)-lipid (A); Cold adapted KDO(2)-lipid (A); Lipoate; L-Lysine; L-Lyxose; D-Malate; L-Malate; Maltose; Maltohexaose; Maltopentaose; Maltotriose; Maltotetraose; D-Mannose; D-Mannose 6-phosphate; 2(alpha-D-Mannosyl)-D-glycerate; Melibiose; Methanol; D-Methionine; L-methionine-R-sulfoxide; L-Methionine Sulfoxide; Minocycline; Myo-Inositol hexakisphosphate; S-Methyl-L-methionine; D-Mannitol; Methanesulfonate; Nitrous oxide; Nicotinate; NMN; Nitric oxide; Nitrite; Nitrate; Novobiocin; (O16 antigen)x4 core oligosaccharide lipid A; Superoxide anion; Octadecanoate (n-C18:0); Octadecenoate (n-C18:1); Octanoate (n-C8:0); Ornithine; Orotate; Phenylacetaldehyde; Phenethylamine; L-Phenylalanine; Protoheme; (R)-Pantothenate; Propionate (n-C3:0); Propanal; Phenylpropanoate; Phosphonate; L-Proline; L-Prolinylglycine; Psicoselysine; O-Phospho-L-serine; Putrescine; Pyridoxamine; Pyridoxal; Pyridoxine; Pyruvate; Quinate; Alpha-D-Ribose 5-phosphate; Rifampin; D-Ribose; L-Rhamnose; D-Sorbitol; D-Serine; L-Serine; Shikimate; Sulfur dioxide; Sulfite; Spermidine; Succinate; Sucrose; Sulfoacetate; D-tartrate; L-tartrate; Taurine; Thiocyanate; Thiamin; L-Threonine; L-Threonine O-3-phosphate; Thymine; Thymidine; Trimethylamine; Trimethylamine N-oxide; Trehalose; L-Tryptophan; Thiosulfate; Tetradecanoate (n-C14:0); Tetradecenoate (n-C14:1); Tetracycline; Tyramine; L-Tyrosine; Phosphotyrosine; UDP-N-acetyl-D-glucosamine; UDP-N-acetyl-D-galactosamine; UDPglucose; UDPgalactose; UDP-D-glucuronate; UMP; Uracil; Urea; Uridine; L-Valine; Xanthine; Xanthosine 5'-phosphate; Xanthosine; D-Xylose; L-Xylulose.

Boundary reactions, extracellular space, both ways: Calcium; Cob(I)alamin; Chloride; CO2; Co2+; Cu2+; Fe2+; Fe3+; H+; H2O; Potassium; L-Methionine; Magnesium; Mn2+; Molybdate; Sodium; Ammonium; Nickel; O2; Phosphate; Selenate; Selenite; Sulfate; Tungstate; Zinc.